160490.10 (emmamglass/PATHGENN): Ubiquinone and other terpenoid-quinone biosynthesis
Organism: Streptococcus pyogenes M1 GAS
8 reactions and 3 genes.
The model file names no subsystems; reactions are grouped by the subsystem or pathway that their identifiers have in BiGG, VMH, KEGG or MetaCyc, so a group may be only a fragment of its pathway.
The model names genes by KEGG entries, such as mdv:C5Q96_00430. These are probably homologs, not this organism's own genes.

reaction | equation | compartment | EC | gene rule | PMID
rxn37937_c: Tyrosine Transaminase | 2-Oxoglutarate + L-Tyrosine ⇌ p-hydroxyphenylpyruvate + L-Glutamate | cytosol | 2.6.1.1, 2.6.1.5, 2.6.1.57 | mdv:C5Q96_00430 | -
rxn32483_c: 4-Hydroxyphenylpyruvate Dioxygenase | O2 + p-hydroxyphenylpyruvate → Homogentisate + CO2 | cytosol | 1.13.11.27 | - | -
rxn23800_c: RXN-2562 | delta-Tocopherol + S-Adenosyl-L-methionine → beta-Tocopherol + S-Adenosyl-homocysteine + H+ | cytosol | 2.1.1.95 | cya:CYA_2254 | -
rxn32357_c: R05614 | 2-Octaprenyl-3-methyl-5-hydroxy-6-methoxy-1,4-benzoquinone + S-Adenosyl-L-methionine ⇌ Ubiquinone-8 + S-Adenosyl-homocysteine + 3 H+ | cytosol | 2.1.1.64 | blau:DQQ01_10870 | -
rxn03395_c: S-Adenosyl-L-Methionine:3-(All-Trans-Octaprenyl)Benzene-1,2-Diol 2-O-Methyltransferase | 2-Octaprenyl-6-hydroxyphenol + S-Adenosyl-L-methionine ⇌ 2-Octaprenyl-6-methoxyphenol + S-Adenosyl-homocysteine + H+ | cytosol | 2.1.1.222 | blau:DQQ01_10870 | -
rxn33220_c: S-Adenosyl-L-Methionine:3-Polyprenylcatechol 1-O-Methyltransferase; | 3-Polyprenylcatechol + S-Adenosyl-L-methionine ⇌ 2-Polyprenyl-6-methoxyphenol + S-Adenosyl-homocysteine + H+ | cytosol | 2.1.1.-, 2.1.1.222 | blau:DQQ01_10870 | -
rxn15785_c: R08781 | 2-Polyprenyl-3-methyl-5-hydroxy-6-methoxy-1,4-benzoquinone + S-Adenosyl-L-methionine ⇌ S-Adenosyl-homocysteine + Q | cytosol | 2.1.1.114, 2.1.1.64 | blau:DQQ01_10870 | -
rxn27334_c: S-adenosyl-L-methionine:gamma-tocopherol 5-O-methyltransferase | gamma-Tocopherol + S-Adenosyl-L-methionine → Vitamin E + S-Adenosyl-homocysteine + H+ | cytosol | 2.1.1.95 | cya:CYA_2254 | -

Genes: mdv:C5Q96_00430, cya:CYA_2254, blau:DQQ01_10870